One subsystem of YT_bin_6_pep (JianfengLiu1/Biohydrogen_GEMs_iMeta), a genome-scale metabolic model of an organism or community that the file does not name: 5 reactions and 3 genes.
The model file names no subsystems; reactions are grouped by the subsystem or pathway that their identifiers have in BiGG, VMH, KEGG or MetaCyc, so a group may be only a fragment of its pathway.

- Acetyl-CoA + H2O + Oxaloacetate -> Citrate + CoA + H+ in the cytosol. Citrate synthase (EC 2.3.3.1, 2.3.3.16, 2.3.3.3), encoded by YT_bin_6_GM001108.
- Citrate <-> Isocitrate in the cytosol. Aconitate hydratase (EC 4.2.1.3), encoded by YT_bin_6_GM001107.
- Cis-Aconitate + H2O <-> Isocitrate in the cytosol. Aconitase (half-reaction B, Isocitrate hydro-lyase) (EC 4.2.1.3), encoded by YT_bin_6_GM001107.
- Isocitrate + NADP+ <-> 2-Oxoglutarate + CO2 + NADPH in the cytosol. Isocitrate dehydrogenase (NADP) (EC 1.1.1.42), encoded by YT_bin_6_GM001254.
- Citrate <-> Cis-Aconitate + H2O in the cytosol. Aconitase (half-reaction A, Citrate hydro-lyase) (EC 4.2.1.3), encoded by YT_bin_6_GM001107.

Subsystem: Citric Acid Cycle